Pyruvate metabolism in Bacteroides xylanisolvens CL03T12C04
Subsystem of AGORA2 Bacteroides xylanisolvens CL03T12C04, a genome-scale metabolic model of Bacteroides xylanisolvens CL03T12C04, version 2.01. It holds 19 reactions and 27 genes.

1. (R)-Acetoin racemase
   (R)-Acetoin <=> (S)-Acetoin  (cytosol)
   Genes: WP_008020548.1 or HMPREF1074_RS22270

2. alcohol dehydrogenase (glycerol), EC 1.1.1.1
   D-Glyceraldehyde + H+ + NADH <=> Glycerol + NAD+  (cytosol)
   Genes: INE92_RS08880 [WP_008022874.1] or HMPREF1074_RS20485
   MetaNetX MNXR68334

3. alcohol dehydrogenase (butanol), EC 1.1.1.-
   butanol + NAD+ <=> Butanal + H+ + NADH  (cytosol)
   Genes: unknown gene and HMPREF1074_RS03215
   MetaNetX MNXR15352

4. D-Lactate dehydrogenase irreversible, EC 1.1.2.4, 1.1.2.5
   2 Ferricytochrome c + D-lactate => 2 Ferrocytochrome C + 2 H+ + Pyruvate  (cytosol)
   Genes: HMPREF1074_RS02960
   MetaNetX MNXR68632

5. 2-Hydroxyethylenedicarboxylate carboxy-lyase (pyruvate-forming)
   CO2 + Pyruvate <=> enol-Oxaloacetate + H+  (cytosol)
   Genes: WP_008022579.1

6. D-Lactate Dehydrogenase, EC 1.1.1.28
   D-lactate + NAD+ <=> H+ + NADH + Pyruvate  (cytosol)
   Genes: HMPREF1074_RS02960 or HMPREF1074_RS02960
   Rhea 16372; KEGG R00704; MetaNetX MNXR101037

7. pyruvate formate lyase, EC 2.3.1.54
   CoA + Pyruvate => Acetyl-CoA + Formate  (cytosol)
   Genes: HMPREF1074_RS18440 or (HMPREF1074_RS18445 or HMPREF1074_RS15960)
   MetaNetX MNXR4175

8. Acetyl-CoA:carbon-dioxide ligase (ADP-forming), EC 6.4.1.2
   Acetyl-CoA + Carboxybiotin-carboxyl-carrier protein => Holocarboxylase (biotin covalent bound to Lys residue of apoC) + Malonyl-CoA  (cytosol)
   Genes: (HMPREF1074_RS00440 or HMPREF1074_RS03545) and (HMPREF1074_RS00440 or HMPREF1074_RS03545)
   MetaNetX MNXR48676

9. Pyruvate-flavodoxin oxidoreductase (EC 1.2.7.-), EC 1.2.7.1
   Acetyl-CoA + CO2 + Reduced ferredoxin <=> CoA + Oxidized ferredoxin + H+ + Pyruvate  (cytosol)
   Genes: HMPREF1074_RS02445
   MetaNetX MNXR84837

10. pyruvate oxidase, EC 1.2.2.2
   H2O + Pyruvate + Ubiquinone-8 => Acetate + CO2 + Ubiquinol-8  (cytosol)
   Genes: HMPREF1074_RS02655
   MetaNetX MNXR55841

11. acetate kinase, EC 2.7.2.1
   Acetate + ATP <=> Acetyl phosphate + ADP  (cytosol)
   Genes: HMPREF1074_RS07775 or WP_008024421.1
   MetaNetX MNXR390

12. phosphotransacetylase, EC 2.3.1.8
   Acetyl-CoA + phosphate <=> Acetyl phosphate + CoA  (cytosol)
   Genes: HMPREF1074_RS07780 or WP_008024419.1
   MetaNetX MNXR4502

13. S lactate acetaldehyde lyase formate forming
   L-lactate => Acetaldehyde + Formate  (cytosol)
   Genes: HMPREF1074_RS09975

14. Lactaldehyde reductase (glycolaldehyde)
   glycolaldehyde + H+ + NADH <=> 1,2-Ethanediol + NAD+  (cytosol)
   Genes: fucO [WP_004299884.1] or HMPREF1074_RS07355
   MetaNetX MNXR14888

15. D-lactate dehydrogenase, EC 1.1.2.4
   D-lactate + Ubiquinone-8 => Pyruvate + Ubiquinol-8  (cytosol)
   Genes: HMPREF1074_RS02960
   MetaNetX MNXR69308

16. Malic Enzyme (NADP), EC 1.1.1.40
   L-malate + NADP+ => CO2 + NADPH + Pyruvate  (cytosol)
   Genes: HMPREF1074_RS06830
   Rhea 18256; KEGG R00216; MetaNetX MNXR101443

17. Methylglyoxal Synthase, EC 4.2.3.3
   Dihydroxyacetone phosphate => methylglyoxal + phosphate  (cytosol)
   Genes: HMPREF1074_RS05830 or WP_004299341.1
   Rhea 17940; KEGG R01016; MetaNetX MNXR101551

18. Lactoylglutathione Lyase, EC 4.4.1.5
   Reduced glutathione + methylglyoxal => (R)-S-lactoylglutathionate(1-)  (cytosol)
   Genes: WP_008025806.1 or HMPREF1074_RS02935
   Rhea 19072; KEGG R02530; MetaNetX MNXR100355

19. phosphoenolpyruvate carboxylase, EC 4.1.1.31
   CO2 + H2O + Phosphoenolpyruvate => H+ + Oxaloacetate + phosphate  (cytosol)
   Genes: HMPREF1074_RS15980

Genes: WP_008022579.1, HMPREF1074_RS00440, HMPREF1074_RS03545, HMPREF1074_RS07775, WP_008024421.1, WP_008020548.1, HMPREF1074_RS22270, INE92_RS08880, HMPREF1074_RS20485, HMPREF1074_RS03215, HMPREF1074_RS02960, HMPREF1074_RS09975, fucO, HMPREF1074_RS07355, WP_008025806.1, HMPREF1074_RS02935, HMPREF1074_RS06830, HMPREF1074_RS05830, WP_004299341.1, HMPREF1074_RS18440, HMPREF1074_RS18445, HMPREF1074_RS15960, HMPREF1074_RS02445, HMPREF1074_RS02655, HMPREF1074_RS15980, HMPREF1074_RS07780, WP_008024419.1